Synthesis and degradation of ketone bodies in Inquilinus limosus DSM 16000
Subsystem of 1122125.13 (emmamglass/ProbioticsAndWomensHealth), a genome-scale metabolic model of Inquilinus limosus DSM 16000. It holds 4 reactions and 10 genes.
The model file names no subsystems; reactions are grouped by the subsystem or pathway that their identifiers have in BiGG, VMH, KEGG or MetaCyc, so a group may be only a fragment of its pathway.
The model names genes by KEGG entries, such as afw:Anae109_1674. These are probably homologs, not this organism's own genes.

reaction | equation | compartment | EC | gene rule | PMID
rxn34633_c: 3-Hydroxybutanoate:Nad+ Oxidoreductase, Glyoxysome | (R)-3-Hydroxybutanoate + NAD <=> NADH + H+ + Acetoacetate | cytosol | 1.1.1.30 | afw:Anae109_1674 or pstg:E8M01_20640 or bju:BJ6T_62620 or apm:HIMB5_00003670 | -
rxn00290_c: Succinyl-Coa:Acetoacetate Coa-Transferase | Acetoacetate + Succinyl-CoA <=> Succinate + Acetoacetyl-CoA | cytosol | 2.8.3.5 | azz:DEW08_04840 or rpd:RPD_1435 | -
rxn00995_c: Acetoacetate Carboxy-Lyase (Acetone-Forming) | H+ + Acetoacetate => Acetone + CO2 | cytosol | 4.1.1.4 | noh:G5V57_06280 or bjp:RN69_30325 or toq:HCG51_14840 | -
rxn27937_c: Hydroxymethylglutaryl Coenzyme A Lyase | HMG-CoA => Acetyl-CoA + Acetoacetate | cytosol | 4.1.3.4 | pagr:E2H98_18795 | -

Genes: afw:Anae109_1674, pstg:E8M01_20640, bju:BJ6T_62620, apm:HIMB5_00003670, pagr:E2H98_18795, azz:DEW08_04840, rpd:RPD_1435, noh:G5V57_06280, bjp:RN69_30325, toq:HCG51_14840